Cardiolipin Biosynthesis CL(i-12:0/a-13:0/18:2(9Z,11Z)/a-13:0) (SMP0049447, PW050355)

Organism: Homo sapiens
Category: Disease

Description
Cardiolipin (CL) is an important component of the inner mitochondrial membrane where it constitutes about 20% of the total lipid composition. It is essential for the optimal function of numerous enzymes that are involved in mitochondrial energy metabolism. (Wikipedia) Cardiolipin biosynthesis occurs mainly in the mitochondria, but there also exists an alternative synthesis route for CDP-diacylglycerol that takes place in the endoplasmic reticulum. This second route may supplement this pathway. All membrane-localized enzymes are coloured dark green in the image. First, dihydroxyacetone phosphate (or glycerone phosphate) from glycolysis is used by the cytosolic enzyme glycerol-3-phosphate dehydrogenase [NAD(+)] to synthesize sn-glycerol 3-phosphate. Second, the mitochondrial outer membrane enzyme glycerol-3-phosphate acyltransferase esterifies an acyl-group to the sn-1 position of sn-glycerol 3-phosphate to form 1-acyl-sn-glycerol 3-phosphate (lysophosphatidic acid or LPA). Third, the enzyme 1-acyl-sn-glycerol-3-phosphate acyltransferase converts LPA into phosphatidic acid (PA or 1,2-diacyl-sn-glycerol 3-phosphate) by esterifying an acyl-group to the sn-2 position of the glycerol backbone. PA is then transferred to the inner mitochondrial membrane to continue cardiolipin synthesis. Fourth, magnesium-dependent phosphatidate cytidylyltransferase catalyzes the conversion of PA into CDP-diacylglycerol. Fifth, CDP-diacylglycerol--glycerol-3-phosphate 3-phosphatidyltransferase synthesizes phosphatidylglycerophosphate (PGP). Sixth, phosphatidylglycerophosphatase and protein-tyrosine phosphatase dephosphorylates PGP to form phosphatidylglycerol (PG). Last, cardiolipin synthase catalyzes the synthesis of cardiolipin by transferring a phosphatidyl group from a second CDP-diacylglycerol to PG. It requires a divalent metal cation cofactor. Newly synthesized cardiolipins undergo remodeling, a process carried out by the enzyme tafazzin. A mutated tafazzin gene disrupts this post-synthetic remodeling and causes Barth syndrome (BTHS), an X-linked human disease (PMID: 16973164). BTHS patients seem to lack acyl specificity and consequently, many potential cardiolipin species can exist (PMID: 16226238).

Reactions
1. NADH + Dihydroxyacetone phosphate + Hydrogen Ion => NAD + Glycerol 3-phosphate; catalysed by Glycerol-3-phosphate dehydrogenase [NAD(+)], cytoplasmic (GPD1)
2. Isododecanoyl-CoA + Glycerol 3-phosphate => Coenzyme A + LPA(i-12:0/0:0); catalysed by Glycerol-3-phosphate acyltransferase 1, mitochondrial (GPAM)
3. LPA(i-12:0/0:0) + Anteisotridecanoyl-CoA => Coenzyme A + PA(i-12:0/a-13:0); catalysed by 1-acyl-sn-glycerol-3-phosphate acyltransferase epsilon (AGPAT5)
4. Cytidine triphosphate + PA(i-12:0/a-13:0) => CDP-DG(i-12:0/a-13:0) + Pyrophosphate; catalysed by Phosphatidate cytidylyltransferase 2 (CDS2); EC 2.7.7.41
5. CDP-DG(i-12:0/a-13:0) + Glycerol 3-phosphate => Cytidine monophosphate + PGP(i-12:0/a-13:0); catalysed by CDP-diacylglycerol--glycerol-3-phosphate 3-phosphatidyltransferase, mitochondrial (PGS1); EC 2.7.8.5
6. Water + PGP(i-12:0/a-13:0) => PG(i-12:0/a-13:0) + Phosphate; catalysed by Phosphatidylglycerophosphatase and protein-tyrosine phosphatase 1 (PTPMT1)
7. PG(i-12:0/a-13:0) + CDP-DG(18:2(9Z,11Z)/a-13:0) => Cytidine monophosphate + CL(i-12:0/a-13:0/18:2(9Z,11Z)/a-13:0); catalysed by Cardiolipin synthase (CRLS1)

Linked pathways
Glycolysis via Dihydroxyacetone phosphate

Proteins
Phosphatidate cytidylyltransferase 2 (CDS2, O95674); Cardiolipin synthase (CRLS1, Q9UJA2); CDP-diacylglycerol--glycerol-3-phosphate 3-phosphatidyltransferase, mitochondrial (PGS1, Q32NB8); Glycerol-3-phosphate acyltransferase 1, mitochondrial (GPAM, Q9HCL2); Glycerol-3-phosphate dehydrogenase [NAD(+)], cytoplasmic (GPD1, P21695); Phosphatidylglycerophosphatase and protein-tyrosine phosphatase 1 (PTPMT1, Q8WUK0); 1-acyl-sn-glycerol-3-phosphate acyltransferase epsilon (AGPAT5, Q9NUQ2)

Metabolites
Anteisotridecanoyl-CoA; CDP-DG(18:2(9Z,11Z)/a-13:0); CDP-DG(i-12:0/a-13:0); CL(i-12:0/a-13:0/18:2(9Z,11Z)/a-13:0); Coenzyme A; Cytidine monophosphate; Cytidine triphosphate; Dihydroxyacetone phosphate; Glycerol 3-phosphate; Hydrogen Ion; Isododecanoyl-CoA; LPA(i-12:0/0:0); NAD; NADH; PA(i-12:0/a-13:0); PG(i-12:0/a-13:0); PGP(i-12:0/a-13:0); Phosphate; Pyrophosphate; Water

References
PMID 16678169, PMID 21173190, PMID 22409430, PMID 18238778, PMID 16460752, PMID 24549054, PMID 7772607, PMID 14702039, PMID 17974005